output_orthofinder_from_ec042 (PaulineGHG/aucomana): pyrimidine deoxyribonucleosides salvage
Organism: an organism or community that the file does not name
4 reactions and 3 genes.

- H+ + 2'-deoxycytidine + H2O → 2'-deoxyuridine + ammonium in the cytosol. cytidine deaminase, encoded by ECIAI1_2220.
- 2'-deoxyuridine + ATP → H+ + dUMP + ADP in the cytosol. thymidine kinase, encoded by ECIAI1_1258.
- a 5,10-methylenetetrahydrofolate + dUMP → dTMP + a 7,8-dihydrofolate in the cytosol. thymidylate synthase, encoded by ECIAI1_2935.
- thymidine + ATP → H+ + dTMP + ADP in the cytosol. thymidine kinase, encoded by ECIAI1_1258.

Genes: ECIAI1_2220, ECIAI1_1258, ECIAI1_2935